Pathway: Viral life cycle - HIV-1 - Acinetobacter baumannii AB030
KEGG pathway abau03250
Organism: Acinetobacter baumannii AB030 (Prokaryotes > Bacteria > other Gammaproteobacteria > Acinetobacter)
Genes are placed on KEGG's reference pathway by orthology. The organism may not use every step.
Class: Genetic Information Processing > Information processing in viruses

Genes:
* IX87_14635: peptidylprolyl isomerase [K03767; EC 5.2.1.8]
